Lactobacillus sp. UMNPBX12 (Tjmoutinho/Lactobacillus): Riboflavin metabolism
Organism: Lactobacillus sp. UMNPBX12
8 reactions and 5 genes.
The model file names no subsystems; reactions are grouped by the subsystem or pathway that their identifiers have in BiGG, VMH, KEGG or MetaCyc, so a group may be only a fragment of its pathway.

- D-Ribulose5-phosphate → Formate + H+ + 3-4-dihydroxy-2-butanone4-phosphate in the cytosol. D-ribulose 5-phosphate formate-lyase (L-3,4-dihydroxybutan-2-one 4-phosphate-forming) (EC 4.1.99.12), encoded by 2042035_._3_._peg_._778 and 2042035_._3_._peg_._778.
- 4--1-D-Ribitylamino-5-aminouracil + 3-4-dihydroxy-2-butanone4-phosphate ⇌ 2 H2O + Phosphate + H+ + 6-7-Dimethyl-8--1-D-ribityllumazine in the cytosol. 5-amino-6-(D-ribitylamino)uracil butanedionetransferase (EC 2.5.1.78), encoded by 2042035_._3_._peg_._777.
- H+ + 2 6-7-Dimethyl-8--1-D-ribityllumazine → Riboflavin + 4--1-D-Ribitylamino-5-aminouracil in the cytosol. 6,7-Dimethyl-8-(1-D-ribityl)lumazine:6,7-dimethyl-8-(1-D-ribityl)lumazine 2,3-butanediyltransferase (EC 2.5.1.9), encoded by 2042035_._3_._peg_._779.
- ATP + Riboflavin ⇌ ADP + FMN + H+ in the cytosol. ATP:riboflavin 5'-phosphotransferase (EC 2.7.1.26), encoded by 2042035_._3_._peg_._97 and 2042035_._3_._peg_._97.
- ATP + FMN → PPi + FAD in the cytosol. ATP:FMN adenylyltransferase (EC 2.7.7.2), encoded by 2042035_._3_._peg_._97 and 2042035_._3_._peg_._97.
- 3 H2O + GTP → PPi + Formate + 3 H+ + 2,5-Diamino-6-(5'-phosphoribosylamino)-4-pyrimidineone in the cytosol. GTP 7,8-8,9-dihydrolase (diphosphate-forming) (EC 3.5.4.25), encoded by 2042035_._3_._peg_._778.
- H2O + H+ + 2,5-Diamino-6-(5'-phosphoribosylamino)-4-pyrimidineone → NH3 + 5-Amino-6--5-phosphoribosylaminouracil in the cytosol. 2,5-Diamino-6-hydroxy-4-(5-phosphoribosylamino)-pyrimidine 2-aminohydrolase (EC 3.5.4.26), encoded by 2042035_._3_._peg_._780 and 2042035_._3_._peg_._780.
- NADP + 5-Amino-6--5-phosphoribitylaminouracil ⇌ NADPH + H+ + 5-Amino-6--5-phosphoribosylaminouracil in the cytosol. 5-amino-6-(5-phosphoribitylamino)uracil:NADP+ 1'-oxidoreductase (EC 1.1.1.193), encoded by 2042035_._3_._peg_._780 or 2042035_._3_._peg_._780.

Genes: 2042035_._3_._peg_._778, 2042035_._3_._peg_._97, 2042035_._3_._peg_._777, 2042035_._3_._peg_._779, 2042035_._3_._peg_._780